One subsystem of 214851.0 (lanl/friendlyNets), a genome-scale metabolic model of Subdoligranulum variabile: 8 reactions and 6 genes.
The model file names no subsystems; reactions are grouped by the subsystem or pathway that their identifiers have in BiGG, VMH, KEGG or MetaCyc, so a group may be only a fragment of its pathway.

1. ATP:4-amino-5-hydroxymethyl-2-methylpyrimidine 5-phosphotransferase, EC 2.7.1.49
   Toxopyrimidine + ATP => 4-Amino-5-phosphomethyl-2-methylpyrimidine + ADP + H+  (cytosol)
   Genes: WP_007045607.1

2. ATP:4-amino-2-methyl-5-phosphomethylpyrimidine phosphotransferase, EC 2.7.4.7
   ATP + H+ + 4-Amino-5-phosphomethyl-2-methylpyrimidine => ADP + 4-Amino-2-methyl-5-diphosphomethylpyrimidine  (cytosol)
   Genes: WP_007045607.1

3. 2-methyl-4-amino-5-hydroxymethylpyrimidine-diphosphate:4-methyl-5-(2-phosphoethyl)-thiazole 2-methyl-4-aminopyridine-5-methenyltransferase, EC 2.5.1.3
   4-Methyl-5--2-phosphoethyl-thiazole + 4-Amino-2-methyl-5-diphosphomethylpyrimidine => Thiamine phosphate + PPi  (cytosol)
   Genes: WP_007045608.1

4. thiamine-phosphate diphosphorylase, EC 2.5.1.3
   2-(2-Carboxy-4-methylthiazol-5-yl)ethyl phosphate + 2 H+ + 4-Amino-2-methyl-5-diphosphomethylpyrimidine => CO2 + PPi + Thiamine phosphate  (cytosol)
   Genes: WP_007045608.1

5. thiC (gene name), EC 4.1.99.17
   S-Adenosyl-L-methionine + AIR <=> CO + Formate + L-Methionine + H+ + 4-Amino-5-phosphomethyl-2-methylpyrimidine + 5'-Deoxyadenosine  (cytosol)
   Genes: WP_007045606.1

6. ATP:thiamine diphosphotransferase, EC 2.7.6.2
   Thiamin + ATP => TPP + AMP + H+  (cytosol)
   Genes: WP_007046808.1

7. 1-Deoxy-D-xylulose-5-phosphate pyruvate-lyase (carboxylating), EC 2.2.1.7
   Pyruvate + H+ + Glyceraldehyde3-phosphate => CO2 + 1-deoxy-D-xylulose5-phosphate  (cytosol)
   Genes: WP_242654975.1

8. ATP:4-methyl-5-(2-hydroxyethyl)-thiazole 2-phosphotransferase, EC 2.7.1.50
   4-Methyl-5--2-hydroxyethyl-thiazole + ATP => ADP + H+ + 4-Methyl-5--2-phosphoethyl-thiazole  (cytosol)
   Genes: WP_007045609.1

Genes: WP_007045608.1, WP_007045607.1, WP_007046808.1, WP_242654975.1, WP_007045609.1, WP_007045606.1

Subsystem: Thiamine metabolism